Reactions with no subsystem in Klebsiella aerogenes
Subsystem of 548.605 (emmamglass/ProbioticsAndWomensHealth), a genome-scale metabolic model of Klebsiella aerogenes. It holds 111 reactions and 237 genes.
Identifiers like rpc:RPC_0660 are KEGG genes, often of other species, which seem to stand in for this genome's matching genes.

- NADP + H2S + 3 H2O <=> NADPH + 5 H+ + Sulfite in the cytosol. Hydrogen Sulfide Nadp Oxidoreductase, encoded by rpc:RPC_0660 or ear:CCG33608 or bmyc:DJ92_1849 or spet:CEP67_07515 or nci:NCTC10296_00715 or eae:EAE_01920.
- H2S2O3 + O-Acetyl-L-serine + trdrd <=> Acetate + L-Cysteine + trdox + H+ + Sulfite in the cytosol. O3-Acetyl-L-serine acetate-lyase (adding hydrogen sulfide) (EC 2.5.1.47, 2.5.1.49), encoded by chel:AL346_18105 or pfla:Pflav_073950 or mgy:MGMSRv2__0393 or ear:CCG31414 or eae:EAE_00360.
- Malonate + H+ + Acetyl-ACP <=> Acetate + Malonyl-acyl-carrierprotein- in the cytosol. acetyl-[acyl-carrier-protein]: malonateS-[acyl-carrier-protein]transferase (EC 2.3.1.187), encoded by eae:EAE_18290.
- Citrate <=> Acetate + Oxaloacetate in the cytosol. Citrate Oxaloacetate-Lyase (Forming Acetate From The Pro-S Carboxymethyl Group Of Citrate) (EC 4.1.3.6), encoded by mety:MRY16398_08510 or ear:CCG31797 or esc:Entcl_0786 or eae:EAE_10960 or kva:Kvar_4354 or ekb:BFV64_19385.
- Citrate (pro-3S)-lyase (thiol form) + ATP + Acetate <=> Citrate (pro-3S)-lyase (acetyl form) + PPi + AMP + H+ in the cytosol. Acetate:citrate-(pro-3S)-lyase(thiol-form) ligase (AMP-forming) (EC 6.2.1.22), encoded by kpn:KPN_00034 or yre:HEC60_14420.
- L-Cysteine + O-Succinyl-L-homoserine => Succinate + H+ + Cystathionine in the cytosol. O-Succinylhomoserine (Thiol)-Lyase (EC 2.5.1.48), encoded by eae:EAE_07595.
- 0.5 L-Alanine + 0.25 L-Arginine + 0.5 L-Asparagine + 0.5 L-Aspartate + 0.05 L-Cysteine + 0.25 L-Glutamine + 0.5 L-Glutamate + 0.5 Glycine + 0.05 L-Histidine + 0.5 L-Isoleucine + 0.5 L-Leucine + 0.5 L-Lysine + 0.25 L-Methionine + 0.5 L-Phenylalanine + 0.25 L-Proline + 0.5 L-Serine + 0.5 L-Threonine + 0.05 L-Tryptophan + 0.25 L-Tyrosine + 0.5 L-Valine + H2O + 20 ATP => Protein biosynthesis + 20 ADP + 20 Phosphate in the cytosol. Protein biosynthesis, no gene assigned.
- 0.4 Protein biosynthesis + 0.15 RNA transcription + 0.05 DNA replication + 0.05 Lipid + 0.2 Cofactor Pool + 20 H2O + 20 ATP => Biomass + 20 ADP + 20 Phosphate in the cytosol. Biomass Reaction, no gene assigned.
- Vitamin K + NADH + H+ <=> Reduced Vitamin K + NAD in the cytosol. NADH:(quinone-acceptor) oxidoreductase (EC 1.6.5.2), encoded by eae:EAE_15995 or csb:CLSA_c08550 or eae:EAE_09495 or meth:MBMB1_1731 or sxi:SXIM_24740 or cvi:CV_0290 or esj:SJ05684_b55300 or dat:HRM2_16600 or dgi:Desgi_2643.
- 4-Carboxy-4-hydroxy-2-oxoadipate <=> 4-Carboxy-2-oxo-3-hexenedioate + H2O in the cytosol. 4-Carboxy-4-hydroxy-2-oxoadipate hydro-lyase (EC 4.2.1.80), encoded by ebw:BWG_0239.
- 4-Carboxy-2-oxo-3-hexenedioate <=> 4-Carboxy-2-hydroxyhexa-2,4-dienedioate in the cytosol. 4-Carboxy-2-oxo-3-hexenedioate delta2,delta4-2-oxo,delta3-isomerase (EC 5.3.3.10), encoded by eae:EAE_10340.
- dTDPglucose <=> dTDP-galactose in the cytosol. dTDPglucose 4-epimerase (EC 5.1.3.2), encoded by sls:SLINC_6343 or eae:EAE_14300 or tce:A3L02_01685 or ssyi:EKG83_15165.
- Purine + Ribose 1-phosphate => Nebularine + Phosphate in the cytosol. Purine-Nucleoside:Phosphate Ribosyltransferase (EC 2.4.2.1), encoded by kpu:KP1_0801 or apv:Apar_0977.
- Adenylylselenate + ATP <=> 3'-Phosphoadenylylselenate + ADP + H+ in the cytosol. ATP:adenylylsulfate 3'-phosphotransferase (EC 2.7.1.25), encoded by rpe:RPE_1761 or nio:NITINOP_1277 or fpla:A4U99_03100 or ksc:CD178_02331 or alus:STSP2_00020 or eae:EAE_01890 or sno:Snov_3279 or pcay:FRD00_13355.
- N-Acetylmuramoyl-Ala + H2O <=> N-Acetyl-D-muramoate + L-Alanine in the cytosol. N-Acetylmuramoyl-Ala amidohydrolase (EC 3.5.1.28), encoded by roc:HF520_02550 or cth:Cthe_0605 or ear:CCG32180 or eae:EAE_02085 or stj:SALIVA_1009 or eae:EAE_00445 or asm:MOUSESFB_0218 or seqo:SE1039_01490 or tmo:TMO_c0251 or srz:AXX16_2117.
- FAD + NADH + H+ <=> FADH2 + NAD in the cytosol. Fadh2:Nad+ Oxidoreductase (EC 1.5.1.37), encoded by kpn:KPN_04779.
- 2 GTP <=> cdiGMP + 2 PPi + 2 H+ in the cytosol. Pled (EC 2.7.7.65), encoded by talb:FTW19_03775 or mnr:ACZ75_08455 or blr:BRLA_c033710 or rhl:LPU83_1686 or swo:Swol_0600 or thu:AC731_007920 or acp:A2cp1_2397 or tjr:TherJR_1765 or oni:Osc7112_3666 or caby:Cabys_1654 or rpx:Rpdx1_2294 or tcx:Tcr_0109 or jag:GJA_2925 or mev:Metev_1159 or sva:SVA_2083 or mxa:MXAN_3735 or cpaf:C6V80_04745 or mbu:Mbur_2108 or slim:SCL_2518 or ctm:Cabther_A2208 or eclg:EC036_18640 or brn:D1F64_13535 or trb:HB776_11410 or dba:Dbac_1483 or rpod:E0E05_07375 or mpy:Mpsy_1340 or ear:CCG29576 or afw:Anae109_2257 or fgg:FSB75_09435 or acp:A2cp1_2585 or ppsc:EHS13_20670 or pca:Pcar_1042 or eae:EAE_10030 or cap:CLDAP_13880.
- H2O + cdiGMP <=> 5'-Phosphoguanylyl(3'->5')guanosine + H+ in the cytosol. Phosphodiesterase (Misleading) (EC 3.1.4.52), encoded by krd:A3780_09090 or eco:b0315 or lew:DAI21_21145 or eoc:CE10_4853 or vas:GT360_09370 or ect:ECIAI39_4563 or lbq:CKQ53_14005 or setc:CFSAN001921_24510.
- Dihydrolipoamide + NAD <=> Lipoamide + NADH + H+ in the cytosol. Dihydrolipoamide Dehydrogenase (EC 1.8.1.4), encoded by eae:EAE_11390.
- H+ + 3-Methyl-2-oxobutanoate + Lipoamide => S-(2-Methylpropionyl)-dihydrolipoamide + CO2 in the cytosol. 3-Methyl-2-Oxobutanoate:Lipoamide Oxidoreductase(Decarboxylating And Acceptor-2-Methylpropanoylating) (EC 1.2.4.4), encoded by sta:STHERM_c19760.
- 2-Oxo-3-methylvalerate + H+ + Lipoamide <=> S-(2-Methylbutanoyl)-dihydrolipoamide + CO2 in the cytosol. 2-oxoisovalerate dehydrogenase, putative / 3-methyl-2-oxobutanoate dehydrogenase, putative / branched-chain alpha-keto acid dehydrogenase E1 alpha subunit, putative (EC 1.2.4.4), encoded by sta:STHERM_c19760.
- Pyruvate + H+ + Lipoamide => CO2 + S-Acetyldihydrolipoamide in the cytosol. PYRUVATEDECARB-RXN (EC 1.2.4.1), encoded by eae:EAE_11380.
- H+ + Tartrate => Glycerate + CO2 in the cytosol. (R,R)-Tartrate Carboxy-Lyase (D-Glycerate-Forming) (EC 4.1.1.73), encoded by ear:CCG30727.
- Monocarboxylic acid amide + H2O <=> Carboxylic acid + NH3 in the cytosol. Monocarboxylic acid amide amidohydrolase (EC 3.5.1.4), encoded by vei:Veis_0353 or mvq:MYVA_1393 or eae:EAE_02310 or ear:CCG31957 or lagg:B0E33_10030 or lxl:KDY119_03100.
- O2 + 2 Menaquinol <=> 2 H2O + 2 mql7 in the cytosol. menaquinol:O2 oxidoreductase (H+-transporting) (EC 1.10.3.12), encoded by aac:Aaci_0661 or kyr:CVV65_10440 or pvo:PVOR_12300 or anx:ACH33_00660.
- Sorbitol + NADP <=> L-Sorbose + NADPH + H+ in the cytosol. D-glucitol:NADP+ oxidoreductase (EC 1.1.1.289), encoded by taz:TREAZ_3467.
- NAD + 4-(Phosphonooxy)-threonine => NADH + CO2 + 3-Amino-2-oxopropyl phosphate in the cytosol. 4-(phosphonooxy)threonine:NAD oxidoreductase (EC 1.1.1.262), encoded by ear:CCG31780 or rhj:HZY79_12550 or bpdz:BBN53_07405.
- Starch <=> Dextrin in the cytosol. Alpha-Amylase, Amy3, Putative / 1,4-Alpha-D-Glucan Glucanohydrolase, Putative (EC 3.2.1.1), encoded by eae:EAE_06155 or ear:CCG30120 or ear:CCG29342.
- D-Glc-beta-(1->4)-Glc-alpha-1-diphospho-ditrans,octacis-undecaprenol + GDP-mannose <=> GDP + D-Man-alpha-(1->3)-D-Glc-beta-(1->4)-D-Glc-alpha-1-diphospho-ditrans,octacis-undecaprenol in the cytosol. GDP-mannose:D-Glc-beta-(1->4)-Glc-alpha-1-diphospho-ditrans,octacis-undecaprenol 3-alpha-mannosyltransferase (EC 2.4.1.252), encoded by fes:HER31_17020.
- 2 H+ + 2 Reducedferredoxin <=> H2 + 2 Oxidizedferredoxin in the cytosol. (FeFe)-hydrogenase (EC 1.12.7.2, 1.12.99.-), encoded by abi:Aboo_0673 or emi:Emin_1130 or thg:TCELL_1277.
- 7 H+ + Selenite + 6 Reducedferredoxin <=> 3 H2O + Selenide + 6 Oxidizedferredoxin in the cytosol. Hydrogen-sulfide:ferredoxin oxidoreductase (EC 1.8.7.1), encoded by ppn:Palpr_1617.
- 2-Inosose => D-2,3-Diketo 4-deoxy-epi-inositol + H2O in the cytosol. R05659, encoded by eae:EAE_09830.
- Se-Adenosylselenohomocysteine + H2O <=> Selenohomocysteine + Adenosine in the cytosol. Se-Adenosylselenohomocysteine hydrolase (EC 3.3.1.1), encoded by ear:CCG29215.
- L-Serine + Selenohomocysteine <=> H2O + Selenocystathionine in the cytosol. L-Serine hydro-lyase (adding homocysteine) (EC 4.2.1.22), encoded by ear:CCG30114.
- Selenocystathionine + H2O <=> NH3 + 2-Oxobutyrate + Selenocysteine in the cytosol. Selenocystathionine Lysteine-lyase (deaminating) (EC 4.4.1.1), encoded by eae:EAE_18840.
- 2-Oxobutyrate + 2-Hydroxyethyl-ThPP <=> 2-Aceto-2-hydroxybutanoate + TPP in the cytosol. (S)-2-Aceto-2-hydroxybutanoate pyruvate-lyase (carboxylating) (EC 2.2.1.6), encoded by eae:EAE_06890 or eae:EAE_11205 or eae:EAE_06885 or rub:GBA63_11955 or eae:EAE_11200 or eae:EAE_17495 or ear:CCG32459 or ear:CCG33644 or ear:CCG33383 or kvd:KR75_08870.
- 2-Hydroxyethyl-ThPP + Pyruvate <=> (2S)-2-hydroxy-2-methyl-3-oxobutanoate + TPP in the cytosol. (S)-2-Acetolactate pyruvate-lyase (carboxylating) (EC 2.2.1.6), encoded by eae:EAE_06890 or eae:EAE_11205 or eae:EAE_06885 or rub:GBA63_11955 or eae:EAE_11200 or eae:EAE_17495 or ear:CCG32459 or ear:CCG33644 or ear:CCG33383 or kvd:KR75_08870.
- Pyruvate + 2-Hydroxyethyl-ThPP <=> TPP + ALCTT in the cytosol. 2-Acetolactate pyruvate-lyase (carboxylating) (EC 2.2.1.6), encoded by eae:EAE_06890 or eae:EAE_11205 or eae:EAE_06885 or rub:GBA63_11955 or eae:EAE_11200 or eae:EAE_17495 or ear:CCG32459 or ear:CCG33644 or ear:CCG33383.
- 2-Dehydro-D-galactonate + NADP <=> 2,5-diketo-D-gluconate + NADPH + H+ in the cytosol. 2-dehydro-L-idonate:NADP+ 5-oxidoreductase (EC 1.1.1.274), encoded by lacy:A4V08_24245 or mim:AKG07_07290 or eae:EAE_03505.
- NADH + H+ + Oxidized glutathione <=> NAD + 2 GSH in the cytosol. glutathione-disulfide reductase (EC 1.8.1.7), encoded by eae:EAE_05810.
- Base Q + tRNA guanine <=> tRNA queuine + Guanine in the cytosol. tRNA-guanine:queuine tRNA-ribosyltransferase (EC 2.4.2.29), encoded by eae:EAE_12495 or psf:PSE_3210.
- cellobiose 6-phoshate + H2O <=> beta-D-Glucose + beta-D-Glucose 6-phosphate in the cytosol. 6-Phospho-Beta-D-Glucosyl-(1->4)-D-Glucose 6-Phosphoglucohydrolase (EC 3.2.1.86), encoded by eae:EAE_01630 or ear:CCG32103 or ear:CCG29630 or ear:CCG32694 or eae:EAE_00580 or eae:EAE_02855 or eae:EAE_17965 or eae:EAE_23855 or eae:EAE_14670.
- H2O + 2 NAD + L-Histidinol <=> 2 NADH + 3 H+ + L-Histidine in the cytosol. Histidinol dehydrogenase (EC 1.1.1.23), encoded by ear:CCG29200 or bcv:Bcav_2396 or cdf:CD630_15820.
- Cyanoglycoside + H2O <=> Cyanohydrin + D-Glucose in the cytosol. Cyanoglycoside glucohydrolase (EC 3.2.1.21), encoded by now:GBF35_11770 or eae:EAE_21380 or noa:BKM31_32915 or eae:EAE_23815 or mfol:DXT68_14260.
- D-Glucose + Galactose => LACT + H2O in the cytosol. B-Galactosidase (EC 3.2.1.108, 3.2.1.23), encoded by kpnk:BN49_2708 or kpo:KPN2242_20615 or grc:GI584_08315 or ear:CCG30193.
- Citrate <=> Isocitrate in the cytosol. Aconitate Hydratase, Glyoxysome (EC 4.2.1.3), encoded by hyf:DTO96_101282 or eae:EAE_11410 or csj:CSK29544_00139 or ear:CCG31808 or eae:EAE_21330.
- UDP-N-acetylglucosamine + [Protein]-L-serine <=> [Protein]-3-O-(N-acetyl-D-glucosaminyl)-L-serine + UDP in the cytosol. UDP-N-acetyl-D-glucosamine:protein-O-beta-N-acetyl-D-glucosaminyl transferase (EC 2.4.1.255), encoded by bgm:CAL15_08045 or app:CAP2UW1_1847.
- H2O + ATP + Selenomethionine <=> Se-Adenosylselenomethionine + Phosphate + PPi + H+ in the cytosol. Atp:L-Selenomethione S-Adenosyltransferase (EC 2.5.1.6), encoded by kpn:KPN_03375.
- 5beta-Cholestane-3alpha,7alpha,26-triol + NAD <=> 3alpha,7alpha-Dihydroxy-5beta-cholestan-26-al + NADH + H+ in the cytosol. rxn03282 (EC 1.1.1.1), encoded by bgf:BC1003_4927 or paj:PAJ_1939 or koe:A225_0071 or rpb:RPB_0946 or reh:H16_B1699.
- Methanamine + H2O + O2 => NH3 + H2O2 + Formaldehyde in the cytosol. methylamine:oxygen oxidoreductase (deaminating) (copper-containing) (EC 1.4.3.21), encoded by eae:EAE_20530.
- ATP + D-Fructose <=> ADP + H+ + D-fructose-6-phosphate in the cytosol. Fructokinase (EC 2.7.1.1, 2.7.1.4), encoded by ear:CCG32691 or ear:CCG30809 or eae:EAE_12420.
- 3 Quinolinate + H+ + 5 PRPP => 6 PPi + 13 CO + 3 Nicotinate ribonucleotide in the cytosol. Nicotinate Nucleotide Pyrophosphate Phosphoribosyltransferase Carboxylating, encoded by ear:CCG31716.
- (5-L-Glutamyl)-peptide + Se-Methylselenocysteine <=> 5-L-Glutamyl-Se-methylselenocysteine + Peptide in the cytosol. (5-L-Glutamyl)-Peptide:Se-Methylselenocysteine 5-Glutamyltransferase (EC 2.3.2.2), encoded by bph:Bphy_4543 or eae:EAE_05445.
- Leukotriene C4 + H2O <=> LTD4 + 2-Aminoglutaric acid in the cytosol. gamma-glutamyltranspeptidase family protein (EC 2.3.2.2), encoded by bph:Bphy_4543 or eae:EAE_05445.
- 2-Aminoglutaric acid + H+ + L-3-Cyanoalanine => gamma-Glutamyl-3-aminopropiononitrile + H2O + CO2 in the cytosol. Gamma Glutamyl Beta Aminopropiononitrile Amidohydrolase, encoded by bph:Bphy_4543 or eae:EAE_05445.
- tRNA uridine + C15812 + ATP <=> tRNA containing s2U + C15811 + PPi + AMP in the cytosol. [enzyme]-S-sulfanylcysteine:tRNA-uridine sulfurtransferase(ATP-hydrolysing) (EC 2.8.1.4), encoded by eae:EAE_16575 or rxy:Rxyl_1354.
- tRNA containing cnm5s2U + H2O + O2 <=> tRNA containing 5-aminomethyl-2-thiouridine + H2O2 + Glyoxalate in the cytosol. tRNA containing 5-carboxymethylaminomethyl-2-thiouridine:oxygenoxidoreductase (EC 1.5.3.-), encoded by eae:EAE_24620.
- tRNA containing 5-aminomethyl-2-thiouridine + S-Adenosyl-L-methionine <=> tRNA containing 5-methylaminomethyl-2-thiouridylate + S-Adenosyl-homocysteine + H+ in the cytosol. S-adenosyl-L-methionine:tRNA 5-methylaminomethyl-2-thiouridinemethyltransferase (EC 2.1.1.61), encoded by eae:EAE_24620.
- H2O + Adenosine 3-5-bisphosphate => Phosphate + AMP in the cytosol. 3'(2'),5'-BISPHOSPHATE-NUCLEOTIDASE-RXN (EC 3.1.3.7), encoded by ear:CCG29654 or dal:Dalk_2742 or kst:KSMBR1_2007 or eae:EAE_09515.
- Acyl-[acyl-carrier protein] + NADP <=> trans-2,3-Dehydroacyl-[acyl-carrier protein] + NADPH + H+ in the cytosol. 1.3.1.10-RXN (EC 1.3.1.104, 1.3.1.39), encoded by eae:EAE_21270.
- Ethanol + Q <=> Acetaldehyde + QH2 in the cytosol. ethanol:quinone oxidoreductase (EC 1.1.5.5), encoded by ear:CCG30395.
- 2 S + S-Adenosyl-L-methionine + Protein N6-(octanoyl)lysine <=> L-Methionine + H+ + 5'-Deoxyadenosine + Protein N6-(lipoyl)lysine in the cytosol. Protein N6 Octanoyl Lysine Sulfur Sulfurtransferase, encoded by eae:EAE_13825.
- 37 1-4-Dihydroxy-2-naphthoate + 14 Farnesylfarnesylgeraniol <=> 27 CO2 + 14 PPi + 135 H+ + 47 2dmmq7 in the cytosol. R05617_c, encoded by ear:CCG32495.
- H2O2 + Methanol => 2 H2O + Formaldehyde in the cytosol. Methanol Hydrogen Peroxide Oxidoreductase (EC 1.11.1.21, 1.11.1.6, 1.11.1.7), encoded by eae:EAE_21525 or eae:EAE_02545 or ear:CCG29963.
- kdo2-lipid a + Undecaprenyl phosphate alpha-L-Ara4N <=> alpha-Kdo-(2->4)-alpha-Kdo-(2->6)-[4-P-L-Ara4N]-lipid A + (2Z,6Z,10Z,14Z,18Z,22Z,26Z,30Z,34E,38E)-3,7,11,15,19,23,27,31,35,39,43-undecamethyltetratetraconta-2,6,10,14,18,22,26,30,34,38,42-undecaen-1-yl phosphate in the cytosol. 4-amino-4-deoxy-alpha-L-arabinopyranosyl ditrans,octacis-undecaprenyl phosphate:KDO2-lipid A 4-amino-4-deoxy-alpha-L-arabinopyranosyltransferase (EC 2.4.2.43), encoded by ear:CCG32862.
- (2Z,6Z,10Z,14Z,18Z,22Z,26Z,30Z,34E,38E)-3,7,11,15,19,23,27,31,35,39,43-undecamethyltetratetraconta-2,6,10,14,18,22,26,30,34,38,42-undecaen-1-yl phosphate + UDP-glucose <=> alpha-D-Glucopyranosyl-diphospho-ditrans,octacis-undecaprenol + UMP in the cytosol. UDP-glucose:ditrans,octacis-undecaprenyl-phosphate glucose phosphotransferase (EC 2.7.8.31), encoded by bxy:BXY_01710 or psu:Psesu_2996.
- Lipid IV(A) + Undecaprenyl phosphate alpha-L-Ara4N <=> Lipid IIA + (2Z,6Z,10Z,14Z,18Z,22Z,26Z,30Z,34E,38E)-3,7,11,15,19,23,27,31,35,39,43-undecamethyltetratetraconta-2,6,10,14,18,22,26,30,34,38,42-undecaen-1-yl phosphate in the cytosol. Undecaprenyl Phosphate-Alpha-L-Ara4N Transferase (EC 2.4.2.43), encoded by ear:CCG32862.
- kdo2-lipid iva + Undecaprenyl phosphate alpha-L-Ara4N <=> 4'-alpha-L-Ara4N-alpha-KDO-(2->4)-alpha-KDO-(2->6)-lipid IVA + (2Z,6Z,10Z,14Z,18Z,22Z,26Z,30Z,34E,38E)-3,7,11,15,19,23,27,31,35,39,43-undecamethyltetratetraconta-2,6,10,14,18,22,26,30,34,38,42-undecaen-1-yl phosphate in the cytosol. Undecaprenyl Phosphate-Alpha-L-Ara4N Transferase (EC 2.4.2.43), encoded by ear:CCG32862.
- tRNA with a 3' cytidine + CTP <=> tRNA with a 3' CC + PPi + H+ in the cytosol. CTP:tRNA cytidylyltransferase (EC 2.7.7.72), encoded by bba:Bd1820 or eae:EAE_03650.
- tRNA with a 3' CC + ATP <=> tRNA with a 3' CCA end + PPi + H+ in the cytosol. ATP:tRNA adenylyltransferase (EC 2.7.7.72), encoded by bba:Bd1820 or eae:EAE_03650.
- H2O + 1,3-Bisphospho-D-glycerate => Phosphate + H+ + 3-Phosphoglycerate in the cytosol. Acylphosphatase (EC 3.6.1.7), encoded by ear:CCG30872 or pecq:AD017_30410.
- NA 1986 + Pyrroloquinoline-quinone => 2-Propyn-1-al + PQQH2 in the cytosol. rxn03431 (EC 1.1.2.8), encoded by caba:SBC2_61100.
- O2 + L-Malate => H2O2 + Oxaloacetate in the cytosol. Malate Oxidase (EC 1.1.3.3), encoded by eae:EAE_24170 or ear:CCG30242.
- L-2-Amino-4-(hydroxymethylphosphinyl)butanoate + Acetyl-CoA <=> N-Acetylphinothricin + CoA + H+ in the cytosol. acetyl-CoA:phosphinothricin N-acetyltransferase (EC 2.3.1.183), encoded by strc:AA958_19955 or svc:STVA_27230.
- NADP + 6-O-phosphonato-alpha-D-glucopyranose <=> NADPH + H+ + 6-phospho-D-glucono-1-5-lactone in the cytosol. Glucose 6-Phosphate Dehydrogenase (G6P-A) (EC 1.1.1.49), encoded by eae:EAE_22810.
- UDP-L-arabinofuranose <=> UDP-L-arabinose in the cytosol. Os03g0599800 protein (EC 5.4.99.30), encoded by pans:FCN45_12445.
- Aldoxime <=> R-CN + H2O in the cytosol. Acetaldehyde oxime hydro-lyase (EC 4.99.1.5), encoded by noh:G5V57_16060.
- 3-Oxo-2-methylpropanoate + NAD + CoA <=> NADH + CO2 + Propionyl-CoA in the cytosol. 2-Methyl-3-oxopropanoate:NAD+ oxidoreductase (CoA-propanoylating) (EC 1.2.1.27), encoded by eae:EAE_09795.
- H2O + Melibiose <=> Galactose + ALPHA-D-GLUCOSE in the cytosol. Melibiose Galactohydrolase (Glc-A), encoded by eae:EAE_08760.
- L-methylmalonyl-CoA + Acyl-CoA + NADPH + 4 H+ <=> Multi-methyl-branched acyl-CoA + H2O + NADP + CoA + CO2 in the cytosol. Acyl-CoA:methylmalonyl-CoA C-acyltransferase (decarboxylating, oxoacyl- and enoyl-reducing) (EC 2.3.1.111), encoded by src:M271_05855.
- ATP + N-Acetyl-beta-D-glucosamine <=> 2-acetamido-2-deoxy-1-O-phosphonato-alpha-D-glucopyranose + ADP + H+ in the cytosol. ATP:N-acetyl-D-glucosamine 1-phosphotransferase (EC 2.7.1.162), encoded by mbas:ALGA_0544 or same:SAMCFNEI73_Ch0038.
- H2O + NAD + UDP-glucose => NADH + 4 H+ + UDPglucuronate in the cytosol. Udp Glucose Nad 6 Oxidoreductase, encoded by kpx:PMK1_04934.
- 0.5 CTP + 0.5 UTP + 2 ATP + 0.5 GTP + H2O => RNA transcription + 2 ADP + 2 Phosphate + PPi in the cytosol. RNA transcription, no gene assigned.
- CDP-1,2-ditetradecanoylglycerol + Glycerol-3-phosphate <=> CMP + Phosphatidylglycerophosphate ditetradecanoyl in the cytosol. Phosphatidylglycerol synthase (n-C14:0) (EC 2.7.8.5), no gene assigned.
- 0.005 Phosphatidylglycerophosphate ditetradecanoyl + 0.005 Phosphatidylglycerophosphate dihexadecanoyl + 0.005 Phosphatidylglycerol dioctadecanoyl + 0.005 Diglucosyl-1,2 dipalmitoylglycerol + 0.005 Diglucosyl-1,2 dimyristoylglycerol + 0.005 Monoglucosyl-1,2 dipalmitoylglycerol + 0.005 Monoglucosyl-1,2 dimyristoylglycerol => Lipid in the cytosol. Lipid composition, no gene assigned.
- 1,2-Diacyl-sn-glycerol ditetradecanoyl + ATP <=> 1,2-ditetradecanoyl-sn-glycerol 3-phosphate + ADP in the cytosol. diacylglycerol kinase (n-C14:0) (EC 2.7.1.107), no gene assigned.
- CDP-1,2-ditetradecanoylglycerol + H2O <=> CMP + H+ + 1,2-ditetradecanoyl-sn-glycerol 3-phosphate in the cytosol. CDP-Diacylglycerol pyrophostatase (n-C14:0) (EC 3.6.1.26), no gene assigned.
- H+ + Myristoyl-CoA + 1-tetradecanoyl-sn-glycerol 3-phosphate <=> CoA + 1,2-ditetradecanoyl-sn-glycerol 3-phosphate in the cytosol. myristoyl-1-acylglycerol-3-phosphate O-acyltransferase (EC 2.3.1.51), no gene assigned.
- dATP + 0.5 dCTP + TTP + 0.5 dGTP + 4 ATP + H2O => DNA replication + 4 ADP + 4 Phosphate + PPi in the cytosol. DNA replication, no gene assigned.
- UDP-glucose + 1,2-Diacyl-sn-glycerol ditetradecanoyl <=> UDP + Monoglucosyl-1,2 dimyristoylglycerol in the cytosol. myristoyl-UDP-glucosyltransferase (monoglucosyl), no gene assigned.
- UDP-glucose + Monoglucosyl-1,2 dimyristoylglycerol <=> UDP + Diglucosyl-1,2 dimyristoylglycerol in the cytosol. myristoyl-UDP-glucosyltransferase (diglucosyl), no gene assigned.
- Glycerol-3-phosphate + Myristoyl-CoA <=> 1-tetradecanoyl-sn-glycerol 3-phosphate + CoA in the cytosol. myristoyl-glycerol-3-phosphate O-acyltransferase (EC 2.3.1.15), no gene assigned.
- 1,2-Diacyl-sn-glycerol dihexadecanoyl + ATP <=> ADP + 1,2-dihexadecanoyl-sn-glycerol 3-phosphate in the cytosol. diacylglycerol kinase (n-C16:0) (EC 2.7.1.107), no gene assigned.
- 1-hexadecanoyl-sn-glycerol 3-phosphate + Palmitoyl-CoA <=> 1,2-dihexadecanoyl-sn-glycerol 3-phosphate + CoA in the cytosol. palmitoyl-1-acylglycerol-3-phosphate O-acyltransferase (EC 2.3.1.51), no gene assigned.
- CTP + 1,2-dihexadecanoyl-sn-glycerol 3-phosphate <=> PPi + H+ + CDP-1,2-dihexadecanoylglycerol in the cytosol. CDP-diacylglycerol synthetase (n-C16:0) (EC 2.7.7.41), no gene assigned.
- CDP-1,2-dihexadecanoylglycerol + Glycerol-3-phosphate <=> CMP + Phosphatidylglycerophosphate dihexadecanoyl in the cytosol. Phosphatidylglycerol synthase (n-C16:0) (EC 2.7.8.5), no gene assigned.
- H+ + Glycerol-3-phosphate + Palmitoyl-CoA <=> CoA + 1-hexadecanoyl-sn-glycerol 3-phosphate in the cytosol. Glycerol-3-Phosphate: Acyl-Coa Acyltransferase (16:0) (EC 2.3.1.15), no gene assigned.
- UDP-glucose + 1,2-Diacyl-sn-glycerol dihexadecanoyl <=> UDP + Monoglucosyl-1,2 dipalmitoylglycerol in the cytosol. palmitoyl-UDP-glucosyltransferase (monoglucosyl), no gene assigned.
- UDP-glucose + Monoglucosyl-1,2 dipalmitoylglycerol <=> UDP + Diglucosyl-1,2 dipalmitoylglycerol in the cytosol. palmitoyl-UDP-glucosyltransferase (diglucosyl), no gene assigned.
- 3 Na+ [extracellular] + H2O [extracellular] + ATP [cytosol] + 2 K+ [extracellular] <=> ADP [cytosol] + Phosphate [cytosol] + H+ [cytosol] + 2 K+ [cytosol] + 3 Na+ [cytosol]. Sodium Pump (EC 3.6.3.9, 7.2.2.l), no gene assigned.
- Riboflavin + NADH + 2 H+ <=> Reduced riboflavin + NAD in the cytosol. Reduced-Riboflavin:Nad+ Oxidoreductase (EC 1.5.1.30, 1.5.1.41), encoded by kpn:KPN_04779 or kva:Kvar_4894.
- Reduced riboflavin + NADP <=> NADPH + 2 H+ + Riboflavin in the cytosol. reduced-riboflavin:NADP+ oxidoreductase (EC 1.5.1.30, 1.5.1.41), encoded by kva:Kvar_4894.
- 0.005 Na+ + 0.005 BIOT + 0.005 PAN + 0.005 Pyridoxol + 0.005 Folate + 0.005 Nicotinamide + 0.005 ABEE + 0.005 Riboflavin + 0.005 Thiamin + 0.005 Co2+ + 0.005 Mn2+ + 0.005 Mg + 0.005 Ca2+ + 0.005 Fe2+ + 0.005 K+ + 0.005 Cl- + 0.005 Acetyl-CoA + 0.0005 CoA + 0.0005 FAD + 0.005 NAD + 0.005 NADH + 0.005 NADP + 0.005 NADPH + 0.005 ATP + 0.005 ADP + 0.5 Phosphate + 0.005 PPi + 0.005 GTP + 0.005 GDP => Cofactor Pool in the cytosol. Cofactor Pool, no gene assigned.
- 2 Cytochrome c3+ + H2O + Nitrite <=> 2 Cytochrome c2+ + Nitrate + 3 H+ in the cytosol. Nitrite:(acceptor) oxidoreductase (EC 1.7.99.4), encoded by eae:EAE_19940 or ear:CCG29893 or eae:EAE_16845 or ear:CCG30542 or eae:EAE_16805 or eae:EAE_16835 or csz:CSSP291_07365 or sec:SCH_1578 or eae:EAE_19950.
- O2 + 4 H+ + 4 Cytochrome c2+ <=> 2 H2O + 4 Cytochrome c3+ in the cytosol. Cytochrome C Oxidase (EC 1.7.2.1, 1.9.3.1), encoded by hhy:Halhy_4875.
- Carboxybiotin-carboxyl-carrier protein + Acetyl-CoA <=> Malonyl-CoA + Holo-[carboxylase] in the cytosol. Acetyl-Coa Carboxylase (Biotin-Dependent) (EC 6.4.1.2), encoded by rpln:B1209_07120 or palh:B1H58_13455 or eae:EAE_11720.
- 2 NADPH + 3 H+ + Malonyl-CoA + Palmitoyl-CoA => H2O + 2 NADP + CoA + CO2 + strcoa in the cytosol. fatty-acyl-CoA synthase (n-C18:0CoA), no gene assigned.
- strcoa + 1-octadecanoyl-sn-glycerol 3-phosphate + H+ <=> 1,2-dioctadecanoyl-sn-glycerol 3-phosphate + CoA in the cytosol. stearoyl-1-acylglycerol-3-phosphate O-acyltransferase (EC 2.3.1.51), no gene assigned.
- cardiolipin tetraoctadecanoyl + H2O <=> 1,2-dioctadecanoyl-sn-glycerol 3-phosphate + Phosphatidylglycerol dioctadecanoyl in the cytosol. cardiolipin hydrolase (periplasm, n-C18:0), no gene assigned.
- 2 Phosphatidylglycerol dioctadecanoyl <=> cardiolipin tetraoctadecanoyl + Glycerol in the cytosol. cardiolipin synthase (periplasmic, n-C18:0), no gene assigned.
- ATP + H2CO3 + Holo-[carboxylase] <=> ADP + Phosphate + H+ + Carboxybiotin-carboxyl-carrier protein in the cytosol. biotin carboxylase (EC 6.3.4.14), encoded by pva:Pvag_3296 or eae:EAE_04700.

Genes: rpc:RPC_0660, ear:CCG33608, bmyc:DJ92_1849, spet:CEP67_07515, nci:NCTC10296_00715, eae:EAE_01920, chel:AL346_18105, pfla:Pflav_073950, mgy:MGMSRv2__0393, ear:CCG31414, eae:EAE_00360, eae:EAE_15995, csb:CLSA_c08550, eae:EAE_09495, meth:MBMB1_1731, sxi:SXIM_24740, cvi:CV_0290, esj:SJ05684_b55300, dat:HRM2_16600, dgi:Desgi_2643, ebw:BWG_0239, sls:SLINC_6343, eae:EAE_14300, tce:A3L02_01685, ssyi:EKG83_15165, kpu:KP1_0801, apv:Apar_0977, rpe:RPE_1761, nio:NITINOP_1277, fpla:A4U99_03100, ksc:CD178_02331, alus:STSP2_00020, eae:EAE_01890, sno:Snov_3279, pcay:FRD00_13355, roc:HF520_02550, cth:Cthe_0605, ear:CCG32180, eae:EAE_02085, stj:SALIVA_1009, eae:EAE_00445, asm:MOUSESFB_0218, seqo:SE1039_01490, tmo:TMO_c0251, srz:AXX16_2117, kpn:KPN_04779, kva:Kvar_4894, kpnk:BN49_2708, kpo:KPN2242_20615, grc:GI584_08315, ear:CCG30193, talb:FTW19_03775, mnr:ACZ75_08455, blr:BRLA_c033710, rhl:LPU83_1686, swo:Swol_0600, thu:AC731_007920, acp:A2cp1_2397, tjr:TherJR_1765, oni:Osc7112_3666, caby:Cabys_1654, rpx:Rpdx1_2294, tcx:Tcr_0109, jag:GJA_2925, mev:Metev_1159, sva:SVA_2083, mxa:MXAN_3735, cpaf:C6V80_04745, mbu:Mbur_2108, slim:SCL_2518, ctm:Cabther_A2208, eclg:EC036_18640, brn:D1F64_13535, trb:HB776_11410, dba:Dbac_1483, rpod:E0E05_07375, mpy:Mpsy_1340, ear:CCG29576, afw:Anae109_2257, fgg:FSB75_09435, acp:A2cp1_2585, ppsc:EHS13_20670, pca:Pcar_1042, eae:EAE_10030, cap:CLDAP_13880, eae:EAE_11390, ear:CCG30727, vei:Veis_0353, mvq:MYVA_1393, eae:EAE_02310, ear:CCG31957, lagg:B0E33_10030, lxl:KDY119_03100, eae:EAE_19940, ear:CCG29893, eae:EAE_16845, ear:CCG30542, eae:EAE_16805, eae:EAE_16835, csz:CSSP291_07365, sec:SCH_1578, eae:EAE_19950, aac:Aaci_0661, kyr:CVV65_10440, pvo:PVOR_12300, anx:ACH33_00660, taz:TREAZ_3467, eae:EAE_18840, ear:CCG31780, rhj:HZY79_12550, bpdz:BBN53_07405, eae:EAE_06155, ear:CCG30120, ear:CCG29342, rpln:B1209_07120, palh:B1H58_13455, eae:EAE_11720, fes:HER31_17020, krd:A3780_09090, eco:b0315, lew:DAI21_21145, eoc:CE10_4853, vas:GT360_09370, ect:ECIAI39_4563, lbq:CKQ53_14005, setc:CFSAN001921_24510, abi:Aboo_0673, emi:Emin_1130, thg:TCELL_1277, eae:EAE_09830, ear:CCG29215, lacy:A4V08_24245, mim:AKG07_07290, eae:EAE_03505, eae:EAE_05810, eae:EAE_12495, psf:PSE_3210, eae:EAE_01630, ear:CCG32103, ear:CCG29630, ear:CCG32694, eae:EAE_00580, eae:EAE_02855, eae:EAE_17965, eae:EAE_23855, eae:EAE_14670, ear:CCG29200, bcv:Bcav_2396, cdf:CD630_15820, now:GBF35_11770, eae:EAE_21380, noa:BKM31_32915, eae:EAE_23815, mfol:DXT68_14260, eae:EAE_06890, eae:EAE_11205, eae:EAE_06885, rub:GBA63_11955, eae:EAE_11200, eae:EAE_17495, ear:CCG32459, ear:CCG33644, ear:CCG33383, kvd:KR75_08870, hyf:DTO96_101282, eae:EAE_11410, csj:CSK29544_00139, ear:CCG31808, eae:EAE_21330, bgm:CAL15_08045, app:CAP2UW1_1847, kpn:KPN_03375, bgf:BC1003_4927, paj:PAJ_1939, koe:A225_0071, rpb:RPB_0946, reh:H16_B1699, eae:EAE_20530, ear:CCG32691, ear:CCG30809, eae:EAE_12420, ear:CCG31716, bph:Bphy_4543, eae:EAE_05445, eae:EAE_16575, rxy:Rxyl_1354, eae:EAE_24620, ear:CCG29654, dal:Dalk_2742, kst:KSMBR1_2007, eae:EAE_09515, eae:EAE_21270, bxy:BXY_01710, psu:Psesu_2996, ear:CCG30395, eae:EAE_13825, ear:CCG32495, pva:Pvag_3296, eae:EAE_04700, eae:EAE_18290, eae:EAE_21525, eae:EAE_02545, ear:CCG29963, mety:MRY16398_08510, ear:CCG31797, esc:Entcl_0786, eae:EAE_10960, kva:Kvar_4354, ekb:BFV64_19385, ear:CCG32862, eae:EAE_07595, bba:Bd1820, eae:EAE_03650, ear:CCG30872, pecq:AD017_30410, sta:STHERM_c19760, caba:SBC2_61100, eae:EAE_24170, ear:CCG30242, strc:AA958_19955, svc:STVA_27230, eae:EAE_22810, ppn:Palpr_1617, pans:FCN45_12445, noh:G5V57_16060, eae:EAE_09795, kpn:KPN_00034, yre:HEC60_14420, eae:EAE_08760, src:M271_05855, eae:EAE_10340, mbas:ALGA_0544, same:SAMCFNEI73_Ch0038, eae:EAE_11380, hhy:Halhy_4875, ear:CCG30114, kpx:PMK1_04934